Lactobacillus camelliae DSM 22697 = JCM 13995 (Tjmoutinho/Lactobacillus): Streptomycin biosynthesis
Organism: Lacticaseibacillus camelliae DSM 22697 = JCM 13995
4 reactions and 6 genes.
The model file names no subsystems; reactions are grouped by the subsystem or pathway that their identifiers have in BiGG, VMH, KEGG or MetaCyc, so a group may be only a fragment of its pathway.

reaction | equation | compartment | EC | gene rule | PMID
dTDPglucose 4,6-hydro-lyase | dTDPglucose → H2O + dTDP-4-oxo-6-deoxy-D-glucose | cytosol | 4.2.1.46 | 1423730_._3_._peg_._2707 or 1423730_._3_._peg_._2708 | -
1D-myo-Inositol 3-phosphate phosphohydrolase | H2O + Inositol 3-phosphate → Phosphate + L-Inositol | cytosol | 3.1.3.25 | 1423730_._3_._peg_._2039 or 1423730_._3_._peg_._2040 | -
ATP:streptomycin 6-phosphotransferase | ATP + Streptomycin ⇌ ADP + Streptomycin 6-phosphate | cytosol | 2.7.1.72 | 1423730_._3_._peg_._1135 | -
ATP:D-glucose 6-phosphotransferase | ATP + D-Glucose ⇌ ADP + H+ + D-glucose-6-phosphate | cytosol | 2.7.1.1, 2.7.1.2 | 1423730_._3_._peg_._3342 | -